Geraniol degradation in an organism or community that the file does not name
Subsystem of FNED7-bin-5 (celawson87/reverseEcology), a genome-scale metabolic model of an organism or community that the file does not name. It holds 3 reactions and 1 gene.
The model file names no subsystems; reactions are grouped by the subsystem or pathway that their identifiers have in BiGG, VMH, KEGG or MetaCyc, so a group may be only a fragment of its pathway.

reaction | equation | compartment | EC | gene rule | PMID
rxn07875_c: rxn07875 | H2O + NAD + Geranial <-> NADH + 2 H+ + Geranic acid | cytosol | 1.2.1.-, 1.2.1.86 | FNED7-bin-5_CDS_1522 | -
rxn07876_c: rxn07876 | H2O + NAD + (R)-(+)-Citronellal <-> NADH + 2 H+ + Citronellate | cytosol | 1.2.1.- | FNED7-bin-5_CDS_1522 | -
rxn07885_c: rxn07885 | H2O + NAD + (S)-(-)-Citronellal <-> NADH + 2 H+ + Citronellate | cytosol | 1.2.1.- | FNED7-bin-5_CDS_1522 | -